One subsystem of L_lactis_NZ9000 (DriesClose/Validation-PaRMMoSaHN), a genome-scale metabolic model of an organism or community that the file does not name: 3 reactions and 3 genes.

1. ATP:L-aspartate 4-phosphotransferase, EC 2.7.2.4
   ATP + L-Aspartate ⇌ ADP + 4-Phospho-L-aspartate  (cytosol)
   Genes: KDHFCO_09420
   KEGG R00480; MetaNetX MNXR96085

2. L-Aspartate-4-semialdehyde:NADP+ oxidoreductase (phosphorylating), EC 1.2.1.11
   Phosphate + NADP + L-Aspartate4-semialdehyde ⇌ H+ + NADPH + 4-Phospho-L-aspartate  (cytosol)
   Genes: KDHFCO_04565
   KEGG R02291; MetaNetX MNXR96039

3. L-2,4-diaminobutyrate:2-oxoglutarate 4-aminotransferase, EC 2.6.1.76
   L-Glutamate + L-Aspartate4-semialdehyde ⇌ 2-Oxoglutarate + L-2,4-Diaminobutyrate  (cytosol)
   Genes: KDHFCO_09125
   KEGG R06977; MetaNetX MNXR97074

Subsystem: ectoine biosynthesis